A KEGG organism pathway
Organism: Acinetobacter sp. Tol 5 (Prokaryotes > Bacteria > other Gammaproteobacteria > Acinetobacter)
The steps and any description are KEGG's general ones. This genome's genes are matched to them by orthology.

Reaction sequence 1 (genes listed for only part of it)
1. L-Glutamate => 4-Aminobutanoate. Reaction R00261. No gene is listed for this step.
2. 4-Aminobutanoate <=> Succinate semialdehyde. 4-Aminobutanoate + 2-Oxoglutarate <=> Succinate semialdehyde + L-Glutamate (R01648, EC 2.6.1.19). Catalysed by 4-aminobutyrate aminotransferase: puuE (TOL5_14210).
3. Succinate semialdehyde => Succinate. Succinate semialdehyde + NAD+ + H2O <=> Succinate + NADH + H+ (R00713, EC 1.2.1.16). Catalysed by succinate-semialdehyde dehydrogenase / glutarate-semialdehyde dehydrogenase: gabD_3 (TOL5_09710), gabD_4 (TOL5_10120), gabD_5 (TOL5_13960), gabD_6 (TOL5_14220), gabD_8 (TOL5_41610). Alternatively: Succinate semialdehyde + NADP+ + H2O <=> Succinate + NADPH + H+ (R00714, EC 1.2.1.16, 1.2.1.79). Catalysed by succinate-semialdehyde dehydrogenase / glutarate-semialdehyde dehydrogenase: gabD_3, gabD_4, gabD_5, gabD_6, gabD_8.

Further reactions
- L-Glutamate <=> Ammonia + 2-Oxoglutarate. L-Glutamate + NAD+ + H2O <=> 2-Oxoglutarate + Ammonia + NADH + H+ (R00243, EC 1.4.1.3). Catalysed by glutamate dehydrogenase (NAD(P)+): gdhA_2 (TOL5_27900), gdhA_3 (TOL5_34930).
- L-Glutamate <=> Ammonia + 2-Oxoglutarate. L-Glutamate + NADP+ + H2O <=> 2-Oxoglutarate + Ammonia + NADPH + H+ (R00248, EC 1.4.1.13, 1.4.1.3, 1.4.1.4). Catalysed by glutamate dehydrogenase (NAD(P)+): gdhA_2, gdhA_3; glutamate dehydrogenase (NADP+): gdhA_1 (TOL5_11680); glutamate synthase (NADPH) large chain: gltB (TOL5_38930); glutamate synthase (NADPH) small chain: gltD (TOL5_38920).
- L-Glutamine + 2-Oxoglutarate => L-Glutamate. 2 L-Glutamate + NADP+ <=> L-Glutamine + 2-Oxoglutarate + NADPH + H+ (R00114, EC 1.4.1.13). Catalysed by glutamate synthase (NADPH) large chain: gltB; glutamate synthase (NADPH) small chain: gltD.
- L-Glutamate => L-Glutamine. ATP + L-Glutamate + Ammonia <=> ADP + Orthophosphate + L-Glutamine (R00253, EC 6.3.1.2). Catalysed by glutamine synthetase: glnA (TOL5_15230).
- L-Glutamine => Ammonia + L-Glutamate. L-Glutamine + H2O <=> L-Glutamate + Ammonia (R00256, EC 3.5.1.38, 6.3.5.5). Catalysed by carbamoyl-phosphate synthase large subunit: carB (TOL5_11210); carbamoyl-phosphate synthase small subunit: carA (TOL5_11220); glutamin-(asparagin-)ase: ansB (TOL5_24020).
- L-Glutamine => Carbamoyl phosphate. 2 ATP + L-Glutamine + HCO3- + H2O <=> 2 ADP + Orthophosphate + L-Glutamate + Carbamoyl phosphate (R00575, EC 6.3.5.5). Catalysed by carbamoyl-phosphate synthase large subunit: carB; carbamoyl-phosphate synthase small subunit: carA.
- L-Glutamine => D-Glucosamine 6-phosphate. L-Glutamine + D-Fructose 6-phosphate <=> L-Glutamate + D-Glucosamine 6-phosphate (R00768, EC 2.6.1.16). Catalysed by glutamine---fructose-6-phosphate transaminase (isomerizing): glmS (TOL5_00910).
- L-Glutamine => 5-Phosphoribosylamine. 5-Phosphoribosylamine + Diphosphate + L-Glutamate <=> L-Glutamine + 5-Phospho-alpha-D-ribose 1-diphosphate + H2O (R01072, EC 2.4.2.14). Catalysed by amidophosphoribosyltransferase: purF (TOL5_17130).
- (S)-1-Pyrroline-5-carboxylate <=> L-Glutamate. (S)-1-Pyrroline-5-carboxylate + NAD+ + 2 H2O <=> L-Glutamate + NADH + H+ (R00707, EC 1.2.1.88). Catalysed by RHH-type transcriptional regulator, proline utilization regulon repressor / proline dehydrogenase / delta 1-pyrroline-5-carboxylate dehydrogenase: putA (TOL5_19030).
- (S)-1-Pyrroline-5-carboxylate <=> L-Glutamate. (S)-1-Pyrroline-5-carboxylate + NADP+ + 2 H2O <=> L-Glutamate + NADPH + H+ (R00708, EC 1.2.1.88). Catalysed by RHH-type transcriptional regulator, proline utilization regulon repressor / proline dehydrogenase / delta 1-pyrroline-5-carboxylate dehydrogenase: putA.
- L-Alanine <=> Pyruvate. L-Alanine + 2-Oxoglutarate <=> Pyruvate + L-Glutamate (R00258, EC 2.6.1.2). Catalysed by alanine-synthesizing transaminase: alaA_2 (TOL5_24010).
- L-Aspartate <=> Oxaloacetate. L-Aspartate + 2-Oxoglutarate <=> Oxaloacetate + L-Glutamate (R00355, EC 2.6.1.1). Catalysed by aspartate aminotransferase: ybdL_2 (TOL5_26200).
- L-Aspartate => Oxaloacetate. L-Aspartate + H2O + Oxygen <=> Oxaloacetate + Ammonia + Hydrogen peroxide (R00357, EC 1.4.3.16). Catalysed by L-aspartate oxidase: nadB (TOL5_12240).
- L-Aspartate => L-Alanine. L-Aspartate <=> L-Alanine + CO2 (R00397, EC 4.1.1.12). Catalysed by aspartate 4-decarboxylase: asdA (TOL5_09290).
- L-Asparagine => L-Aspartate. L-Asparagine + H2O <=> L-Aspartate + Ammonia (R00485, EC 3.5.1.1, 3.5.1.38). Catalysed by L-asparaginase: ansA (TOL5_04670); glutamin-(asparagin-)ase: ansB.
- L-Aspartate => Fumarate. L-Aspartate <=> Fumarate + Ammonia (R00490, EC 4.3.1.1). Catalysed by aspartate ammonia-lyase: aspA_1 (TOL5_19060), aspA_2 (TOL5_28190).
- L-Aspartate => N6-(1,2-Dicarboxyethyl)-AMP. GTP + IMP + L-Aspartate <=> GDP + Orthophosphate + N6-(1,2-Dicarboxyethyl)-AMP (R01135, EC 6.3.4.4). Catalysed by adenylosuccinate synthase: purA (TOL5_25400).
- N6-(1,2-Dicarboxyethyl)-AMP => Fumarate. N6-(1,2-Dicarboxyethyl)-AMP <=> Fumarate + AMP (R01083, EC 4.3.2.2). Catalysed by adenylosuccinate lyase: purB (TOL5_26030).
- L-Aspartate => N-Carbamoyl-L-aspartate. Carbamoyl phosphate + L-Aspartate <=> Orthophosphate + N-Carbamoyl-L-aspartate (R01397, EC 2.1.3.2). Catalysed by aspartate carbamoyltransferase catalytic subunit: pyrB (TOL5_25180).
- L-Aspartate => N-(L-Arginino)succinate. ATP + L-Citrulline + L-Aspartate <=> AMP + Diphosphate + N-(L-Arginino)succinate (R01954, EC 6.3.4.5). Catalysed by argininosuccinate synthase: argG (TOL5_12850).
- N-(L-Arginino)succinate => Fumarate. N-(L-Arginino)succinate <=> Fumarate + L-Arginine (R01086, EC 4.3.2.1). Catalysed by argininosuccinate lyase: argH (TOL5_02420).

This pathway is Alanine, aspartate and glutamate metabolism - Acinetobacter sp. Tol 5.
KEGG pathway aciz00250
Class: Metabolism > Amino acid metabolism
